One subsystem of 486.156 (emmamglass/ProbioticsAndWomensHealth), a genome-scale metabolic model of Neisseria lactamica: 6 reactions and 7 genes.
The model file names no subsystems; reactions are grouped by the subsystem or pathway that their identifiers have in BiGG, VMH, KEGG or MetaCyc, so a group may be only a fragment of its pathway.
Identifiers like nla:NLA_13420 are KEGG genes, often of other species, which seem to stand in for this genome's matching genes.

1. Isocitrate Dehydrogenase (Nadp+), EC 1.1.1.42
   NADP + Isocitrate => NADPH + CO2 + 2-Oxoglutarate  (cytosol)
   Genes: nla:NLA_13420

2. Cytosol Aminopeptidase, EC 3.4.11.1, 3.4.11.2, 3.4.11.23
   R-S-Cysteinylglycine + H2O <=> R-S-Alanine + Glycine  (cytosol)
   Genes: hni:W911_12370 or nla:NLA_5310 or nla:NLA_7140

3. Glutathione Synthase, EC 6.3.2.3
   ATP + Glycine + gamma-Glutamylcysteine => ADP + Phosphate + GSH + H+  (cytosol)
   Genes: nmh:NMBH4476_0672

4. L-cysteinylglycine dipeptidase, EC 3.4.11.1, 3.4.11.2, 3.4.11.23
   Cys-Gly + H2O <=> Glycine + L-Cysteine  (cytosol)
   Genes: hni:W911_12370 or nla:NLA_5310 or nla:NLA_7140

5. Gamma-Glutamylcysteine Synthetase, EC 6.3.2.2
   ATP + L-Glutamate + L-Cysteine => gamma-Glutamylcysteine + ADP + Phosphate + H+  (cytosol)
   Genes: nla:NLA_10800

6. S-adenosylmethioninamine:cadaverine 3-aminopropyltransferase, EC 2.5.1.16
   Cadaverine + S-Adenosylmethioninamine <=> Aminopropylcadaverine + H+ + 5-Methylthioadenosine  (cytosol)
   Genes: nla:NLA_13720

Genes: nla:NLA_10800, nla:NLA_13420, nmh:NMBH4476_0672, hni:W911_12370, nla:NLA_5310, nla:NLA_7140, nla:NLA_13720

Subsystem: Glutathione metabolism